Nucleotide metabolism - Boseongicola sp. MH-Pat-all_autometa_1-3
KEGG pathway bosg01232
Organism: Boseongicola sp. MH-Pat-all_autometa_1-3 (Prokaryotes > Bacteria > Alphaproteobacteria > Boseongicola)
The steps and any description are KEGG's general ones. This genome's genes are matched to them by orthology.
Only part of this genome's gene assignments is listed here.
Class: Pathway map

Adenine ribonucleotide degradation, AMP => Urate (module M00958, partly present):
1) AMP => IMP. Reaction R00181.
2) IMP => Inosine. IMP + H2O <=> Inosine + Orthophosphate (R01126, EC 3.1.3.5). Catalysed by 5'/3'-nucleotidase: surE (GKR98_05930).
3) From the substrate of step 1: AMP => Adenosine. AMP + H2O <=> Adenosine + Orthophosphate (R00183, EC 3.1.3.5). Catalysed by 5'/3'-nucleotidase: surE.
4) Adenosine => Inosine. Adenosine + H2O <=> Inosine + Ammonia (R01560, EC 3.5.4.4). Catalysed by purine-nucleoside/S-methyl-5'-thioadenosine phosphorylase / adenosine deaminase: pgeF (GKR98_07235).
5) Inosine <=> Hypoxanthine. Inosine + Orthophosphate <=> Hypoxanthine + alpha-D-Ribose 1-phosphate (R01863, EC 2.4.2.1). Catalysed by purine-nucleoside phosphorylase: deoD (GKR98_08655); purine-nucleoside/S-methyl-5'-thioadenosine phosphorylase / adenosine deaminase: pgeF.
6) Hypoxanthine => Xanthine. Reaction R01768 or R01769.
7) Xanthine => Urate. Reaction R02103 or R02107.

Guanine ribonucleotide degradation, GMP => Urate (module M00959, partly present):
1) GMP => Guanosine. GMP + H2O <=> Guanosine + Orthophosphate (R01227, EC 3.1.3.5). Catalysed by 5'/3'-nucleotidase: surE.
2) Guanosine <=> Guanine. Guanosine + Orthophosphate <=> Guanine + alpha-D-Ribose 1-phosphate (R02147, EC 2.4.2.1). Catalysed by purine-nucleoside phosphorylase: deoD; purine-nucleoside/S-methyl-5'-thioadenosine phosphorylase / adenosine deaminase: pgeF.
3) Guanine => Xanthine. Guanine + H2O <=> Xanthine + Ammonia (R01676, EC 3.5.4.3). Catalysed by guanine deaminase: guaD (GKR98_02685).
4) Xanthine => Urate. Reaction R02103 or R02107.

Further reactions:
* dTMP => dTDP. ATP + dTMP <=> ADP + dTDP (R02094, EC 2.7.4.9). Catalysed by dTMP kinase: tmk (GKR98_17825).
* IMP => Xanthosine 5'-phosphate. IMP + NAD+ + H2O <=> Xanthosine 5'-phosphate + NADH + H+ (R01130, EC 1.1.1.205). Catalysed by IMP dehydrogenase: guaB (GKR98_05250).
* UTP => CTP. ATP + UTP + Ammonia <=> ADP + Orthophosphate + CTP (R00571, EC 6.3.4.2). Catalysed by CTP synthase: GKR98_01990.
* UTP => CTP. ATP + UTP + L-Glutamine + H2O <=> ADP + Orthophosphate + CTP + L-Glutamate (R00573, EC 6.3.4.2). Catalysed by CTP synthase: GKR98_01990.
* Adenine <=> AMP. AMP + Diphosphate <=> Adenine + 5-Phospho-alpha-D-ribose 1-diphosphate (R00190, EC 2.4.2.7). Catalysed by adenine phosphoribosyltransferase: GKR98_11205.
* Adenine => Hypoxanthine. Adenine + H2O <=> Hypoxanthine + Ammonia (R01244, EC 3.5.4.2). Catalysed by adenine deaminase: ade (GKR98_15365).
* Hypoxanthine => IMP. IMP + Diphosphate <=> Hypoxanthine + 5-Phospho-alpha-D-ribose 1-diphosphate (R01132, EC 2.4.2.8). Catalysed by hypoxanthine phosphoribosyltransferase: hpt (GKR98_04550).
* dGMP => Deoxyguanosine. dGMP + H2O <=> Deoxyguanosine + Orthophosphate (R01968, EC 3.1.3.5). Catalysed by 5'/3'-nucleotidase: surE.
* Deoxyguanosine <=> Guanine. Deoxyguanosine + Orthophosphate <=> Guanine + 2-Deoxy-D-ribose 1-phosphate (R01969, EC 2.4.2.1). Catalysed by purine-nucleoside phosphorylase: deoD.
* Guanine => GMP. GMP + Diphosphate <=> Guanine + 5-Phospho-alpha-D-ribose 1-diphosphate (R01229, EC 2.4.2.8). Catalysed by hypoxanthine phosphoribosyltransferase: hpt.
* UMP => Uridine. UMP + H2O <=> Uridine + Orthophosphate (R00963, EC 3.1.3.5). Catalysed by 5'/3'-nucleotidase: surE.
* CMP => Cytidine. CMP + H2O <=> Cytidine + Orthophosphate (R00511, EC 3.1.3.5). Catalysed by 5'/3'-nucleotidase: surE.
* CMP <=> CDP. ATP + CMP <=> ADP + CDP (R00512, EC 2.7.4.25). Catalysed by CMP/dCMP kinase: GKR98_10360.
* Cytidine => Uridine. Cytidine + H2O <=> Uridine + Ammonia (R01878, EC 3.5.4.5). Catalysed by cytidine deaminase: GKR98_03025.
* dUMP => dUDP. ATP + dUMP <=> ADP + dUDP (R02098, EC 2.7.4.9). Catalysed by dTMP kinase: tmk.
* dUMP => Deoxyuridine. dUMP + H2O <=> Deoxyuridine + Orthophosphate (R02102, EC 3.1.3.5). Catalysed by 5'/3'-nucleotidase: surE.
* dCMP => Deoxycytidine. dCMP + H2O <=> Deoxycytidine + Orthophosphate (R01664, EC 3.1.3.5). Catalysed by 5'/3'-nucleotidase: surE.
* dCMP <=> dCDP. ATP + dCMP <=> ADP + dCDP (R01665, EC 2.7.4.25). Catalysed by CMP/dCMP kinase: GKR98_10360.
* Deoxycytidine => Deoxyuridine. Deoxycytidine + H2O <=> Deoxyuridine + Ammonia (R02485, EC 3.5.4.5). Catalysed by cytidine deaminase: GKR98_03025.
* dTMP => Thymidine. dTMP + H2O <=> Thymidine + Orthophosphate (R01569, EC 3.1.3.5). Catalysed by 5'/3'-nucleotidase: surE.
* dTTP => dTMP. dTTP + H2O <=> dTMP + Diphosphate (R11323, EC 3.6.1.9, 3.6.1.-). Catalysed by nucleoside triphosphate diphosphatase: mazG (GKR98_17265); nucleoside triphosphate pyrophosphatase: maf (GKR98_02475), maf (GKR98_14725).
* Adenosine <=> Adenine. Adenosine + Orthophosphate <=> Adenine + alpha-D-Ribose 1-phosphate (R01561, EC 2.4.2.1). Catalysed by purine-nucleoside phosphorylase: deoD; purine-nucleoside/S-methyl-5'-thioadenosine phosphorylase / adenosine deaminase: pgeF.
* Xanthine => Xanthosine 5'-phosphate. Xanthosine 5'-phosphate + Diphosphate <=> Xanthine + 5-Phospho-alpha-D-ribose 1-diphosphate (R02142, EC 2.4.2.8). Catalysed by hypoxanthine phosphoribosyltransferase: hpt.
* Xanthosine 5'-phosphate => Xanthosine. Xanthosine 5'-phosphate + H2O <=> Xanthosine + Orthophosphate (R02719, EC 3.1.3.5). Catalysed by 5'/3'-nucleotidase: surE.
* Xanthosine <=> Xanthine. Xanthosine + Orthophosphate <=> Xanthine + alpha-D-Ribose 1-phosphate (R02297, EC 2.4.2.1). Catalysed by purine-nucleoside phosphorylase: deoD.
* ATP => AMP. ATP + H2O <=> AMP + Diphosphate (R00087, EC 3.6.1.9). Catalysed by nucleoside triphosphate diphosphatase: mazG.
* GTP => GMP. GTP + H2O <=> GMP + Diphosphate (R00426, EC 3.6.1.9). Catalysed by nucleoside triphosphate diphosphatase: mazG.
* UTP => UMP. UTP + H2O <=> UMP + Diphosphate (R00662, EC 3.6.1.9, 3.6.1.-). Catalysed by nucleoside triphosphate diphosphatase: mazG; nucleoside triphosphate pyrophosphatase: maf.
* CTP => CMP. CTP + H2O <=> CMP + Diphosphate (R00515, EC 3.6.1.9, 3.6.1.-). Catalysed by nucleoside triphosphate diphosphatase: mazG; nucleoside triphosphate pyrophosphatase: maf.
* XTP => Xanthosine 5'-phosphate. XTP + H2O <=> Xanthosine 5'-phosphate + Diphosphate (R02720, EC 3.6.1.66). Catalysed by XTP/dITP diphosphohydrolase: rdgB (GKR98_14770).
* dITP => 2'-Deoxyinosine 5'-phosphate. dITP + H2O <=> 2'-Deoxyinosine 5'-phosphate + Diphosphate (R03531, EC 3.6.1.66). Catalysed by XTP/dITP diphosphohydrolase: rdgB.
* 2'-Deoxyinosine 5'-phosphate => Deoxyinosine. 2'-Deoxyinosine 5'-phosphate + H2O <=> Deoxyinosine + Orthophosphate (R12958, EC 3.1.3.5). Catalysed by 5'/3'-nucleotidase: surE.
* Deoxyinosine <=> Hypoxanthine. Deoxyinosine + Orthophosphate <=> Hypoxanthine + 2-Deoxy-D-ribose 1-phosphate (R02748, EC 2.4.2.1). Catalysed by purine-nucleoside phosphorylase: deoD.
* dAMP => Deoxyadenosine. dAMP + H2O <=> Deoxyadenosine + Orthophosphate (R02088, EC 3.1.3.5). Catalysed by 5'/3'-nucleotidase: surE.
* Deoxyadenosine <=> Adenine. Deoxyadenosine + Orthophosphate <=> Adenine + 2-Deoxy-D-ribose 1-phosphate (R02557, EC 2.4.2.1). Catalysed by purine-nucleoside phosphorylase: deoD.
